# Nucleotide metabolism - Microbacterium binotii
KEGG pathway mbin01232
Organism: Microbacterium binotii (Prokaryotes > Bacteria > Actinomycetota > Microbacterium)
The steps and any description are KEGG's general ones. This genome's genes are matched to them by orthology.
Only part of this genome's gene assignments is listed here.
Class: Pathway map

## Deoxyribonucleotide biosynthesis, ADP/GDP/CDP/UDP => dATP/dGTP/dCTP/dUTP (module M00053, complete in this genome)
1) ADP => dADP. dADP + Thioredoxin disulfide + H2O <=> Thioredoxin + ADP (R02017, EC 1.17.4.1). Catalysed by ribonucleoside-diphosphate reductase alpha chain: nrdE (LXM64_05385); ribonucleoside-diphosphate reductase beta chain: nrdF (LXM64_05390).
2) dADP <=> dATP. ATP + dADP <=> ADP + dATP (R01137, EC 2.7.4.6). Catalysed by nucleoside-diphosphate kinase: ndk (LXM64_09670).
3) New starting compound: GDP => dGDP. dGDP + Thioredoxin disulfide + H2O <=> GDP + Thioredoxin (R02019, EC 1.17.4.1). Catalysed by ribonucleoside-diphosphate reductase alpha chain: nrdE; ribonucleoside-diphosphate reductase beta chain: nrdF.
4) dGDP <=> dGTP. ATP + dGDP <=> ADP + dGTP (R01857, EC 2.7.4.6). Catalysed by nucleoside-diphosphate kinase: ndk.
5) New starting compound: CDP => dCDP. dCDP + Thioredoxin disulfide + H2O <=> Thioredoxin + CDP (R02024, EC 1.17.4.1). Catalysed by ribonucleoside-diphosphate reductase alpha chain: nrdE; ribonucleoside-diphosphate reductase beta chain: nrdF.
6) dCDP <=> dCTP. ATP + dCDP <=> ADP + dCTP (R02326, EC 2.7.4.6). Catalysed by nucleoside-diphosphate kinase: ndk.
7) New starting compound: UDP <=> dUDP. dUDP + Thioredoxin disulfide + H2O <=> Thioredoxin + UDP (R02018, EC 1.17.4.1). Catalysed by ribonucleoside-diphosphate reductase alpha chain: nrdE; ribonucleoside-diphosphate reductase beta chain: nrdF.
8) dUDP <=> dUTP. ATP + dUDP <=> ADP + dUTP (R02331, EC 2.7.4.6). Catalysed by nucleoside-diphosphate kinase: ndk.

## Pyrimidine deoxyribonucleotide biosynthesis, UDP => dTTP (module M00938, complete in this genome)
1) UDP <=> dUDP. Reaction R02018 (nrdE, nrdF), as in step 7 of module M00053.
2) dUDP <=> dUTP. Reaction R02331 (ndk), as in step 8 of module M00053.
3) dUTP => dUMP. dUTP + H2O <=> dUMP + Diphosphate (R02100, EC 3.6.1.23). Catalysed by dUTP diphosphatase: dut (LXM64_09020).
4) dUMP => dTMP. 5,10-Methylenetetrahydrofolate + dUMP + NADPH + H+ <=> Tetrahydrofolate + dTMP + NADP+ (R06613, EC 2.1.1.148). Catalysed by thymidylate synthase (FAD): thyX (LXM64_10955).
5) dTMP => dTDP. ATP + dTMP <=> ADP + dTDP (R02094, EC 2.7.4.9). Catalysed by dTMP kinase: tmk (LXM64_04635).
6) dTDP <=> dTTP. ATP + dTDP <=> ADP + dTTP (R02093, EC 2.7.4.6). Catalysed by nucleoside-diphosphate kinase: ndk.

## Guanine ribonucleotide biosynthesis, IMP => GDP,GTP (module M00050, complete in this genome)
1) IMP => Xanthosine 5'-phosphate. IMP + NAD+ + H2O <=> Xanthosine 5'-phosphate + NADH + H+ (R01130, EC 1.1.1.205). Catalysed by IMP dehydrogenase: LXM64_12730, guaB (LXM64_12750).
2) Xanthosine 5'-phosphate => GMP. ATP + Xanthosine 5'-phosphate + Ammonia <=> AMP + Diphosphate + GMP (R01230, EC 6.3.5.2). Catalysed by GMP synthase (glutamine-hydrolysing): LXM64_02255, LXM64_10155, guaA (LXM64_12715). Alternatively: ATP + Xanthosine 5'-phosphate + L-Glutamine + H2O <=> AMP + Diphosphate + GMP + L-Glutamate (R01231, EC 6.3.5.2). Catalysed by GMP synthase (glutamine-hydrolysing): LXM64_02255, LXM64_10155, guaA.
3) GMP <=> GDP. ATP + GMP <=> ADP + GDP (R00332, EC 2.7.4.8). Catalysed by guanylate kinase: gmk (LXM64_08590).
4) GDP <=> GTP. ATP + GDP <=> ADP + GTP (R00330, EC 2.7.4.6). Catalysed by nucleoside-diphosphate kinase: ndk.

## Pyrimidine ribonucleotide biosynthesis, UMP => UDP/UTP,CDP/CTP (module M00052, complete in this genome)
1) UMP <=> UDP. ATP + UMP <=> ADP + UDP (R00158, EC 2.7.4.22). Catalysed by uridylate kinase: pyrH (LXM64_07670).
2) UDP <=> UTP. ATP + UDP <=> ADP + UTP (R00156, EC 2.7.4.6). Catalysed by nucleoside-diphosphate kinase: ndk.
3) UTP => CTP. ATP + UTP + Ammonia <=> ADP + Orthophosphate + CTP (R00571, EC 6.3.4.2). Catalysed by CTP synthase: LXM64_10530. Alternatively: ATP + UTP + L-Glutamine + H2O <=> ADP + Orthophosphate + CTP + L-Glutamate (R00573, EC 6.3.4.2). Catalysed by CTP synthase: LXM64_10530.
4) CTP <=> CDP. ATP + CDP <=> ADP + CTP (R00570, EC 2.7.4.6). Catalysed by nucleoside-diphosphate kinase: ndk.

## Adenine ribonucleotide biosynthesis, IMP => ADP,ATP (module M00049, complete in this genome)
1) IMP => N6-(1,2-Dicarboxyethyl)-AMP. GTP + IMP + L-Aspartate <=> GDP + Orthophosphate + N6-(1,2-Dicarboxyethyl)-AMP (R01135, EC 6.3.4.4). Catalysed by adenylosuccinate synthase: LXM64_00455.
2) N6-(1,2-Dicarboxyethyl)-AMP => AMP. N6-(1,2-Dicarboxyethyl)-AMP <=> Fumarate + AMP (R01083, EC 4.3.2.2). Catalysed by adenylosuccinate lyase: purB (LXM64_15685).
3) AMP <=> ADP. ATP + AMP <=> 2 ADP (R00127, EC 2.7.4.3). Catalysed by adenylate kinase: LXM64_02670.
4) ADP <=> ATP. ATP + NDP <=> ADP + Nucleoside triphosphate (R00331, EC 2.7.4.6). Catalysed by nucleoside-diphosphate kinase: ndk.

## Adenine ribonucleotide degradation, AMP => Urate (module M00958, partly present)
1) AMP => IMP. Reaction R00181.
2) IMP => Inosine. IMP + H2O <=> Inosine + Orthophosphate (R01126, EC 3.1.3.5). Catalysed by 5'-nucleotidase: LXM64_15155.
3) From the substrate of step 1: AMP => Adenosine. AMP + H2O <=> Adenosine + Orthophosphate (R00183, EC 3.1.3.5). Catalysed by 5'-nucleotidase: LXM64_15155.
4) Adenosine => Inosine. Adenosine + H2O <=> Inosine + Ammonia (R01560, EC 3.5.4.4). Catalysed by adenosine deaminase: add (LXM64_11120), LXM64_12240.
5) Inosine <=> Hypoxanthine. Inosine + Orthophosphate <=> Hypoxanthine + alpha-D-Ribose 1-phosphate (R01863, EC 2.4.2.1). Catalysed by purine-nucleoside phosphorylase: LXM64_12180.
6) Hypoxanthine => Xanthine. Reaction R01768 or R01769.
7) Xanthine => Urate. Reaction R02103 or R02107.

## Guanine ribonucleotide degradation, GMP => Urate (module M00959, partly present)
1) GMP => Guanosine. GMP + H2O <=> Guanosine + Orthophosphate (R01227, EC 3.1.3.5). Catalysed by 5'-nucleotidase: LXM64_15155.
2) Guanosine <=> Guanine. Guanosine + Orthophosphate <=> Guanine + alpha-D-Ribose 1-phosphate (R02147, EC 2.4.2.1). Catalysed by purine-nucleoside phosphorylase: LXM64_12180.
3) Guanine => Xanthine. Reaction R01676.
4) Xanthine => Urate. Reaction R02103 or R02107.

## Further reactions
- Adenine <=> AMP. AMP + Diphosphate <=> Adenine + 5-Phospho-alpha-D-ribose 1-diphosphate (R00190, EC 2.4.2.7). Catalysed by adenine phosphoribosyltransferase: LXM64_00615.
- Adenine => Hypoxanthine. Adenine + H2O <=> Hypoxanthine + Ammonia (R01244, EC 3.5.4.2). Catalysed by adenine deaminase: LXM64_01695; adenine deaminase: add (LXM64_00780).
- Hypoxanthine => IMP. IMP + Diphosphate <=> Hypoxanthine + 5-Phospho-alpha-D-ribose 1-diphosphate (R01132, EC 2.4.2.8). Catalysed by hypoxanthine phosphoribosyltransferase: hpt (LXM64_01405).
- GMP => IMP. IMP + Ammonia + NADP+ <=> GMP + NADPH + H+ (R01134, EC 1.7.1.7). Catalysed by GMP reductase: LXM64_11760.
- dGTP => Deoxyguanosine. dGTP + H2O <=> Deoxyguanosine + Triphosphate (R01856, EC 3.1.5.1). Catalysed by dGTPase: LXM64_09345.
- dGMP => Deoxyguanosine. dGMP + H2O <=> Deoxyguanosine + Orthophosphate (R01968, EC 3.1.3.5). Catalysed by 5'-nucleotidase: LXM64_15155.
- Deoxyguanosine <=> Guanine. Deoxyguanosine + Orthophosphate <=> Guanine + 2-Deoxy-D-ribose 1-phosphate (R01969, EC 2.4.2.1). Catalysed by purine-nucleoside phosphorylase: LXM64_12180.
- Guanine => GMP. GMP + Diphosphate <=> Guanine + 5-Phospho-alpha-D-ribose 1-diphosphate (R01229, EC 2.4.2.8). Catalysed by hypoxanthine phosphoribosyltransferase: hpt.
- dGMP <=> dGDP. ATP + dGMP <=> ADP + dGDP (R02090, EC 2.7.4.8). Catalysed by guanylate kinase: gmk.
- Cytosine => Uracil. Cytosine + H2O <=> Uracil + Ammonia (R00974, EC 3.5.4.1). Catalysed by cytosine/creatinine deaminase: LXM64_12450.
- Uracil => UMP. UMP + Diphosphate <=> Uracil + 5-Phospho-alpha-D-ribose 1-diphosphate (R00966, EC 2.4.2.9). Catalysed by uracil phosphoribosyltransferase: upp (LXM64_03160); pyrimidine operon attenuation protein / uracil phosphoribosyltransferase: pyrR (LXM64_08625).
- UMP => Uridine. UMP + H2O <=> Uridine + Orthophosphate (R00963, EC 3.1.3.5). Catalysed by 5'-nucleotidase: LXM64_15155.
- Uridine => UMP. ATP + Uridine <=> ADP + UMP (R00964, EC 2.7.1.48). Catalysed by uridine kinase: LXM64_11245.
- Uridine => UMP. GTP + Uridine <=> GDP + UMP (R00968, EC 2.7.1.48). Catalysed by uridine kinase: LXM64_11245.
- Uridine <=> Uracil. Uridine + Orthophosphate <=> Uracil + alpha-D-Ribose 1-phosphate (R01876, EC 2.4.2.3). Catalysed by uridine phosphorylase: LXM64_00860.
- CMP => Cytidine. CMP + H2O <=> Cytidine + Orthophosphate (R00511, EC 3.1.3.5). Catalysed by 5'-nucleotidase: LXM64_15155.
- Cytidine => CMP. ATP + Cytidine <=> ADP + CMP (R00513, EC 2.7.1.48). Catalysed by uridine kinase: LXM64_11245.
- CMP <=> CDP. ATP + CMP <=> ADP + CDP (R00512, EC 2.7.4.25). Catalysed by CMP/dCMP kinase: cmk (LXM64_10470).
- Cytidine => CMP. GTP + Cytidine <=> GDP + CMP (R00517, EC 2.7.1.48). Catalysed by uridine kinase: LXM64_11245.
- Cytidine => Uridine. Cytidine + H2O <=> Uridine + Ammonia (R01878, EC 3.5.4.5). Catalysed by cytidine deaminase: LXM64_12250.
- dUMP => dUDP. ATP + dUMP <=> ADP + dUDP (R02098, EC 2.7.4.9). Catalysed by dTMP kinase: tmk.
- dUMP => Deoxyuridine. dUMP + H2O <=> Deoxyuridine + Orthophosphate (R02102, EC 3.1.3.5). Catalysed by 5'-nucleotidase: LXM64_15155.
- Deoxyuridine => dUMP. ATP + Deoxyuridine <=> ADP + dUMP (R02099, EC 2.7.1.21). Catalysed by thymidine kinase: LXM64_04545.
- dCMP => Deoxycytidine. dCMP + H2O <=> Deoxycytidine + Orthophosphate (R01664, EC 3.1.3.5). Catalysed by 5'-nucleotidase: LXM64_15155.
- dCMP <=> dCDP. ATP + dCMP <=> ADP + dCDP (R01665, EC 2.7.4.25). Catalysed by CMP/dCMP kinase: cmk.
- Deoxycytidine => Deoxyuridine. Deoxycytidine + H2O <=> Deoxyuridine + Ammonia (R02485, EC 3.5.4.5). Catalysed by cytidine deaminase: LXM64_12250.
- dCTP => dUTP. dCTP + H2O <=> dUTP + Ammonia (R02325, EC 3.5.4.13). Catalysed by dCTP deaminase: dcd (LXM64_15450).
- dTMP => Thymidine. dTMP + H2O <=> Thymidine + Orthophosphate (R01569, EC 3.1.3.5). Catalysed by 5'-nucleotidase: LXM64_15155.
- Thymidine => dTMP. ATP + Thymidine <=> ADP + dTMP (R01567, EC 2.7.1.21). Catalysed by thymidine kinase: LXM64_04545.
- Thymidine <=> Thymine. Thymidine + Orthophosphate <=> Thymine + 2-Deoxy-D-ribose 1-phosphate (R01570, EC 2.4.2.4). Catalysed by thymidine phosphorylase: LXM64_12245.
- Adenosine <=> Adenine. Adenosine + Orthophosphate <=> Adenine + alpha-D-Ribose 1-phosphate (R01561, EC 2.4.2.1). Catalysed by purine-nucleoside phosphorylase: LXM64_12180.
- Xanthine => Xanthosine 5'-phosphate. Xanthosine 5'-phosphate + Diphosphate <=> Xanthine + 5-Phospho-alpha-D-ribose 1-diphosphate (R02142, EC 2.4.2.8). Catalysed by hypoxanthine phosphoribosyltransferase: hpt.
- Xanthosine 5'-phosphate => Xanthosine. Xanthosine 5'-phosphate + H2O <=> Xanthosine + Orthophosphate (R02719, EC 3.1.3.5). Catalysed by 5'-nucleotidase: LXM64_15155.
- Xanthosine <=> Xanthine. Xanthosine + Orthophosphate <=> Xanthine + alpha-D-Ribose 1-phosphate (R02297, EC 2.4.2.1). Catalysed by purine-nucleoside phosphorylase: LXM64_12180.
- ATP => dATP. ATP + Formate <=> dATP + CO2 + H2O (R11634, EC 1.1.98.6). Catalysed by ribonucleoside-triphosphate reductase (formate): LXM64_10455.
- GTP => dGTP. GTP + Formate <=> dGTP + CO2 + H2O (R11633, EC 1.1.98.6). Catalysed by ribonucleoside-triphosphate reductase (formate): LXM64_10455.
- UTP => dUTP. UTP + Formate <=> dUTP + CO2 + H2O (R11635, EC 1.1.98.6). Catalysed by ribonucleoside-triphosphate reductase (formate): LXM64_10455.
- CTP => dCTP. CTP + Formate <=> dCTP + CO2 + H2O (R11636, EC 1.1.98.6). Catalysed by ribonucleoside-triphosphate reductase (formate): LXM64_10455.
- XTP => Xanthosine 5'-phosphate. XTP + H2O <=> Xanthosine 5'-phosphate + Diphosphate (R02720, EC 3.6.1.66). Catalysed by XTP/dITP diphosphohydrolase: rdgB (LXM64_06715).
- dIDP <=> dITP. ATP + dIDP <=> ADP + dITP (R03530, EC 2.7.4.6). Catalysed by nucleoside-diphosphate kinase: ndk.
- dITP => 2'-Deoxyinosine 5'-phosphate. dITP + H2O <=> 2'-Deoxyinosine 5'-phosphate + Diphosphate (R03531, EC 3.6.1.66). Catalysed by XTP/dITP diphosphohydrolase: rdgB.
- 2'-Deoxyinosine 5'-phosphate => Deoxyinosine. 2'-Deoxyinosine 5'-phosphate + H2O <=> Deoxyinosine + Orthophosphate (R12958, EC 3.1.3.5). Catalysed by 5'-nucleotidase: LXM64_15155.
- Deoxyinosine <=> Hypoxanthine. Deoxyinosine + Orthophosphate <=> Hypoxanthine + 2-Deoxy-D-ribose 1-phosphate (R02748, EC 2.4.2.1). Catalysed by purine-nucleoside phosphorylase: LXM64_12180.
- IDP <=> ITP. ATP + IDP <=> ADP + ITP (R00722, EC 2.7.4.6). Catalysed by nucleoside-diphosphate kinase: ndk.
- dAMP <=> dADP. ATP + dAMP <=> ADP + dADP (R01547, EC 2.7.4.3). Catalysed by adenylate kinase: LXM64_02670.
- dAMP => Deoxyadenosine. dAMP + H2O <=> Deoxyadenosine + Orthophosphate (R02088, EC 3.1.3.5). Catalysed by 5'-nucleotidase: LXM64_15155.
- Deoxyadenosine => Deoxyinosine. Deoxyadenosine + H2O <=> Deoxyinosine + Ammonia (R02556, EC 3.5.4.4). Catalysed by adenosine deaminase: add, LXM64_12240.
- Deoxyadenosine <=> Adenine. Deoxyadenosine + Orthophosphate <=> Adenine + 2-Deoxy-D-ribose 1-phosphate (R02557, EC 2.4.2.1). Catalysed by purine-nucleoside phosphorylase: LXM64_12180.

## Modules complete in this genome
- Adenine ribonucleotide biosynthesis, IMP => ADP,ATP (M00049)
- Guanine ribonucleotide biosynthesis, IMP => GDP,GTP (M00050)
- Pyrimidine ribonucleotide biosynthesis, UMP => UDP/UTP,CDP/CTP (M00052)
- Deoxyribonucleotide biosynthesis, ADP/GDP/CDP/UDP => dATP/dGTP/dCTP/dUTP (M00053)
- Pyrimidine deoxyribonucleotide biosynthesis, UDP => dTTP (M00938)
